Lysine biosynthesis in Geoalkalibacter subterraneus
Subsystem of KBase model GCF_000827125.1, a genome-scale metabolic model of Geoalkalibacter subterraneus. It holds 7 reactions and 4 genes.
The model file names no subsystems; reactions are grouped by the subsystem or pathway that their identifiers have in BiGG, VMH, KEGG or MetaCyc, so a group may be only a fragment of its pathway.

1. LL-2,6-Diaminoheptanedioate 2-epimerase (rxn01974_c0), EC 5.1.1.7
   LL-2,6-Diaminopimelate <=> meso-2,6-Diaminopimelate  (cytosol)
   Genes: GSUB_RS02280
   KEGG R02735

2. UDP-N-acetylmuramoyl-L-alanyl-D-glutamate:(L)-meso-2,6-diaminoheptanedioate gamma-ligase (ADP-forming) (rxn02011_c0), EC 6.3.2.13
   ATP + meso-2,6-Diaminopimelate + UDP-N-acetylmuramoyl-L-alanyl-D-glutamate => ADP + Phosphate + H+ + UDP-N-acetylmuramoyl-L-alanyl-D-gamma-glutamyl-meso-2-6-diaminopimelate  (cytosol)
   Genes: GSUB_RS13015
   KEGG R02788

3. UDP-N-acetylmuramoyl-L-alanyl-D-glutamyl-meso-2,6-diaminoheptanedioate:D-alanyl-D-alanine ligase(ADP-forming) (rxn03164_c0), EC 6.3.2.10, 6.3.2.15
   ATP + Ala-Ala + UDP-N-acetylmuramoyl-L-alanyl-D-gamma-glutamyl-meso-2-6-diaminopimelate => ADP + Phosphate + H+ + UDP-N-acetylmuramoyl-L-alanyl-D-glutamyl-6-carboxy-L-lysyl-D-alanyl- D-alanine  (cytosol)
   KEGG R04617

4. meso-2,6-diaminoheptanedioate carboxy-lyase (L-lysine-forming) (rxn00313_c0), EC 4.1.1.20
   H+ + meso-2,6-Diaminopimelate => CO2 + L-Lysine  (cytosol)
   Genes: GSUB_RS03005
   KEGG R00451

5. rxn03012 (rxn03012_c0), EC 3.5.99.-
   L-2-Amino-6-oxopimelate => H2O + H+ + tetrahydrodipicolinate  (cytosol)
   KEGG R04336

6. LL-2,6-diaminoheptanedioate:2-oxoglutarate aminotransferase (rxn07441_c0), EC 2.6.1.83
   2-Oxoglutarate + LL-2,6-Diaminopimelate <=> H2O + L-Glutamate + H+ + tetrahydrodipicolinate  (cytosol)
   Genes: GSUB_RS02990
   KEGG R07613

7. 2,3,4,5-Tetrahydrodipicolinate:NADP+ oxidoreductase (rxn02929_c0), EC 1.3.1.26
   NADPH + H+ + Dihydrodipicolinate => NADP + tetrahydrodipicolinate  (cytosol)
   KEGG R04199